A KEGG organism pathway
Organism: Bacillus thuringiensis YBT-1518 (Prokaryotes > Bacteria > Bacilli > Bacillus)
Projected from a reference pathway through KEGG orthologs, so not all of it need apply to this organism.

## Reaction sequence 1 (genes listed for only part of it)
Step 1: L-Leucine <=> 4-Methyl-2-oxopentanoate. L-Leucine + 2-Oxoglutarate <=> 4-Methyl-2-oxopentanoate + L-Glutamate (R01090, EC 2.6.1.42). Catalysed by branched-chain amino acid aminotransferase: YBT1518_08005, YBT1518_10275.
Step 2: 4-Methyl-2-oxopentanoate + Enzyme N6-(lipoyl)lysine => [Dihydrolipoyllysine-residue (2-methylpropanoyl)transferase] S-(3-methylbutanoyl)dihydrolipoyllysine. 4-Methyl-2-oxopentanoate + Thiamin diphosphate <=> 3-Methyl-1-hydroxybutyl-ThPP + CO2 (R07601, EC 1.2.4.4). Catalysed by 2-oxoisovalerate dehydrogenase E1 component subunit alpha: YBT1518_23000; 2-oxoisovalerate dehydrogenase E1 component subunit beta: YBT1518_22995. Then: 3-Methyl-1-hydroxybutyl-ThPP + Enzyme N6-(lipoyl)lysine <=> [Dihydrolipoyllysine-residue (2-methylpropanoyl)transferase] S-(3-methylbutanoyl)dihydrolipoyllysine + Thiamin diphosphate (R07602, EC 1.2.4.4). Catalysed by 2-oxoisovalerate dehydrogenase E1 component subunit alpha: YBT1518_23000; 2-oxoisovalerate dehydrogenase E1 component subunit beta: YBT1518_22995.
Step 3: [Dihydrolipoyllysine-residue (2-methylpropanoyl)transferase] S-(3-methylbutanoyl)dihydrolipoyllysine => 3-Methylbutanoyl-CoA + Enzyme N6-(dihydrolipoyl)lysine. 3-Methylbutanoyl-CoA + Enzyme N6-(dihydrolipoyl)lysine <=> CoA + [Dihydrolipoyllysine-residue (2-methylpropanoyl)transferase] S-(3-methylbutanoyl)dihydrolipoyllysine (R04097, EC 2.3.1.168). Catalysed by 2-oxoisovalerate dehydrogenase E2 component (dihydrolipoyl transacylase): YBT1518_22990.
Step 4: Enzyme N6-(dihydrolipoyl)lysine => Enzyme N6-(lipoyl)lysine. Enzyme N6-(dihydrolipoyl)lysine + NAD+ <=> Enzyme N6-(lipoyl)lysine + NADH + H+ (R07618, EC 1.8.1.4). Catalysed by dihydrolipoyl dehydrogenase: acoL (YBT1518_15300), YBT1518_23005, YBT1518_22020.
Step 5: From the product of step 3: 3-Methylbutanoyl-CoA => 3-Methylcrotonyl-CoA. Reaction R04095. No gene is listed for this step.
Step 6: 3-Methylcrotonyl-CoA => 3-Methylglutaconyl-CoA. Reaction R04138. No gene is listed for this step.
Step 7: 3-Methylglutaconyl-CoA <=> (S)-3-Hydroxy-3-methylglutaryl-CoA. Reaction R02085. No gene is listed for this step.
Step 8: (S)-3-Hydroxy-3-methylglutaryl-CoA => Acetoacetate. (S)-3-Hydroxy-3-methylglutaryl-CoA <=> Acetyl-CoA + Acetoacetate (R01360, EC 4.1.3.4). Catalysed by hydroxymethylglutaryl-CoA lyase: YBT1518_14020.

## Further reactions
- (S)-Methylmalonyl-CoA <=> (R)-Methylmalonyl-CoA. (R)-Methylmalonyl-CoA <=> (S)-Methylmalonyl-CoA (R02765, EC 5.1.99.1). Catalysed by methylmalonyl-CoA/ethylmalonyl-CoA epimerase: YBT1518_10665.
- L-Leucine <=> 4-Methyl-2-oxopentanoate. L-Leucine + H2O + NAD+ <=> 4-Methyl-2-oxopentanoate + Ammonia + NADH + H+ (R01088, EC 1.4.1.9). Catalysed by leucine dehydrogenase: YBT1518_23015.
- 3-Methyl-2-oxobutanoic acid + Thiamin diphosphate => 2-Methyl-1-hydroxypropyl-ThPP. 3-Methyl-2-oxobutanoic acid + Thiamin diphosphate <=> 2-Methyl-1-hydroxypropyl-ThPP + CO2 (R07599, EC 1.2.4.4). Catalysed by 2-oxoisovalerate dehydrogenase E1 component subunit alpha: YBT1518_23000; 2-oxoisovalerate dehydrogenase E1 component subunit beta: YBT1518_22995.
- 2-Methyl-1-hydroxypropyl-ThPP + Enzyme N6-(lipoyl)lysine <=> [Dihydrolipoyllysine-residue (2-methylpropanoyl)transferase] S-(2-methylpropanoyl)dihydrolipoyllysine + Thiamin diphosphate (R07600, EC 1.2.4.4). Catalysed by 2-oxoisovalerate dehydrogenase E1 component subunit alpha: YBT1518_23000; 2-oxoisovalerate dehydrogenase E1 component subunit beta: YBT1518_22995.
- (S)-3-Methyl-2-oxopentanoic acid + Thiamin diphosphate => 2-Methyl-1-hydroxybutyl-ThPP. (S)-3-Methyl-2-oxopentanoic acid + Thiamin diphosphate <=> 2-Methyl-1-hydroxybutyl-ThPP + CO2 (R07603, EC 1.2.4.4). Catalysed by 2-oxoisovalerate dehydrogenase E1 component subunit alpha: YBT1518_23000; 2-oxoisovalerate dehydrogenase E1 component subunit beta: YBT1518_22995.
- Enzyme N6-(lipoyl)lysine + 2-Methyl-1-hydroxybutyl-ThPP => [Dihydrolipoyllysine-residue (2-methylpropanoyl)transferase] S-(2-methylbutanoyl)dihydrolipoyllysine + Thiamin diphosphate. 2-Methyl-1-hydroxybutyl-ThPP + Enzyme N6-(lipoyl)lysine <=> [Dihydrolipoyllysine-residue (2-methylpropanoyl)transferase] S-(2-methylbutanoyl)dihydrolipoyllysine + Thiamin diphosphate (R07604, EC 1.2.4.4). Catalysed by 2-oxoisovalerate dehydrogenase E1 component subunit alpha: YBT1518_23000; 2-oxoisovalerate dehydrogenase E1 component subunit beta: YBT1518_22995.
- [Dihydrolipoyllysine-residue (2-methylpropanoyl)transferase] S-(2-methylbutanoyl)dihydrolipoyllysine => (S)-2-Methylbutanoyl-CoA + Enzyme N6-(dihydrolipoyl)lysine. (S)-2-Methylbutanoyl-CoA + Enzyme N6-(dihydrolipoyl)lysine <=> CoA + [Dihydrolipoyllysine-residue (2-methylpropanoyl)transferase] S-(2-methylbutanoyl)dihydrolipoyllysine (R03174, EC 2.3.1.168). Catalysed by 2-oxoisovalerate dehydrogenase E2 component (dihydrolipoyl transacylase): YBT1518_22990.
- (S)-2-Methylbutanoyl-CoA => 2-Methylbut-2-enoyl-CoA. (S)-2-Methylbutanoyl-CoA + Acceptor <=> 2-Methylbut-2-enoyl-CoA + Reduced acceptor (R03172, EC 1.3.8.1). Catalysed by butyryl-CoA dehydrogenase: YBT1518_30045.
- 2-Methylacetoacetyl-CoA => Propanoyl-CoA + Acetyl-CoA. Propanoyl-CoA + Acetyl-CoA <=> CoA + 2-Methylacetoacetyl-CoA (R00927, EC 2.3.1.16). Catalysed by acetyl-CoA acyltransferase: YBT1518_27825.
- Acetyl-CoA <=> Acetoacetyl-CoA. 2 Acetyl-CoA <=> CoA + Acetoacetyl-CoA (R00238, EC 2.3.1.16, 2.3.1.9). Catalysed by acetyl-CoA C-acetyltransferase: YBT1518_19895, YBT1518_22295, YBT1518_30060; acetyl-CoA acyltransferase: YBT1518_27825.
- [Dihydrolipoyllysine-residue (2-methylpropanoyl)transferase] S-(2-methylpropanoyl)dihydrolipoyllysine => 2-Methylpropanoyl-CoA + Enzyme N6-(dihydrolipoyl)lysine. 2-Methylpropanoyl-CoA + Enzyme N6-(dihydrolipoyl)lysine <=> CoA + [Dihydrolipoyllysine-residue (2-methylpropanoyl)transferase] S-(2-methylpropanoyl)dihydrolipoyllysine (R02662, EC 2.3.1.168). Catalysed by 2-oxoisovalerate dehydrogenase E2 component (dihydrolipoyl transacylase): YBT1518_22990.
- 2-Methylpropanoyl-CoA => 2-Methylprop-2-enoyl-CoA. 2-Methylpropanoyl-CoA + Acceptor <=> 2-Methylprop-2-enoyl-CoA + Reduced acceptor (R02661, EC 1.3.8.1). Catalysed by butyryl-CoA dehydrogenase: YBT1518_30045.
- (S)-3-Hydroxyisobutyrate <=> (S)-Methylmalonate semialdehyde. (S)-3-Hydroxyisobutyrate + NAD+ <=> (S)-Methylmalonate semialdehyde + NADH + H+ (R05066, EC 1.1.1.31). Catalysed by 3-hydroxyisobutyrate dehydrogenase: YBT1518_12700, YBT1518_22390.
- (S)-Methylmalonate semialdehyde => Methylmalonate. (S)-Methylmalonate semialdehyde + NAD+ + H2O <=> Methylmalonate + NADH + H+ (R03869, EC 1.2.1.3). Catalysed by aldehyde dehydrogenase (NAD+): YBT1518_07440, YBT1518_15615, YBT1518_19495.
- L-Valine <=> 3-Methyl-2-oxobutanoic acid. L-Valine + 2-Oxoglutarate <=> 3-Methyl-2-oxobutanoic acid + L-Glutamate (R01214, EC 2.6.1.42). Catalysed by branched-chain amino acid aminotransferase: YBT1518_08005, YBT1518_10275.
- L-Valine <=> 3-Methyl-2-oxobutanoic acid. L-Valine + H2O + NAD+ <=> 3-Methyl-2-oxobutanoic acid + Ammonia + NADH + H+ (R01434, EC 1.4.1.9). Catalysed by leucine dehydrogenase: YBT1518_23015.
- 2-Methyl-3-oxopropanoate => Propanoyl-CoA. 2-Methyl-3-oxopropanoate + CoA + NAD+ <=> Propanoyl-CoA + CO2 + NADH + H+ (R00922, EC 1.2.1.27). Catalysed by malonate-semialdehyde dehydrogenase (acetylating) / methylmalonate-semialdehyde dehydrogenase: YBT1518_12705.
- L-Isoleucine <=> (S)-3-Methyl-2-oxopentanoic acid. L-Isoleucine + 2-Oxoglutarate <=> (S)-3-Methyl-2-oxopentanoic acid + L-Glutamate (R02199, EC 2.6.1.42). Catalysed by branched-chain amino acid aminotransferase: YBT1518_08005, YBT1518_10275.
- L-3-Aminoisobutanoate <=> (S)-Methylmalonate semialdehyde. L-3-Aminoisobutanoate + 2-Oxoglutarate <=> (S)-Methylmalonate semialdehyde + L-Glutamate (R04188, EC 2.6.1.22). Catalysed by 4-aminobutyrate aminotransferase / (S)-3-amino-2-methylpropionate transaminase / 5-aminovalerate transaminase: YBT1518_01795.

Name of this pathway: Valine, leucine and isoleucine degradation - Bacillus thuringiensis YBT-1518
KEGG pathway bthu00280
Class: Metabolism > Amino acid metabolism
